model_1 (rafaefarrukh/BSc_Thesis): NO3 transport
Organism: an organism or community that the file does not name
1 reaction.
The model file names no subsystems; reactions are grouped by the subsystem or pathway that their identifiers have in BiGG, VMH, KEGG or MetaCyc, so a group may be only a fragment of its pathway.

Boundary reactions, extracellular space, both ways: Nitrate.